One subsystem of AGORA 1.03 Listeria monocytogenes SLCC 2378, a genome-scale metabolic model of Listeria monocytogenes SLCC 2378: 7 reactions and 4 genes.

1. N-acetylglutamate synthase, EC 2.3.1.1
   Acetyl-CoA + L-glutamate(1-) -> N-acetyl-L-glutamate(2-) + CoA + H+  (cytosol)
   Genes: 879088.6.peg.1612

2. Acetylornithine deacetylase, reversible
   N(2)-acetyl-L-ornithine + H2O <-> acetate + Ornithine  (cytosol)
   Genes: 879088.6.peg.288

3. ornithine carbamoyltransferase, EC 2.1.3.3
   Carbamoyl phosphate + Ornithine <-> L-citrulline + H+ + phosphate  (cytosol)
   Genes: 879088.6.peg.1609

4. Ornithine Decarboxylase, EC 4.1.1.17
   H+ + Ornithine -> CO2 + Putrescine  (cytosol)

5. Spermidine Synthase, EC 2.5.1.16
   S-Adenosylmethioninamine + Putrescine -> 5-Methylthioadenosine + H+ + Spermidine  (cytosol)

6. N-acetyl-g-glutamyl-phosphate reductase, EC 1.2.1.38
   2-acetamido-5-oxopentanoate + NADP+ + phosphate <-> N-acetyl-L-gamma-glutamyl phosphate(3-) + H+ + NADPH  (cytosol)
   Genes: 879088.6.peg.1613

7. L-Glutamate 5-Semialdehyde Dehydratase (Spontaneous)
   L-Glutamate 5-semialdehyde -> 1-Pyrroline-5-carboxylate + H2O + H+  (cytosol)

Genes: 879088.6.peg.1612, 879088.6.peg.288, 879088.6.peg.1613, 879088.6.peg.1609

Subsystem: Urea cycle